Model Exported from COBRA Toolbox (hongzhonglu/yeast_GEM_multi_omics_analysis): Starch and sucrose metabolism
Organism: Saccharomyces cerevisiae S288C
11 reactions and 24 genes.

1. 1,3-beta-glucan synthase (r_0005)
   UDP-D-glucose => (1->3)-beta-D-glucan + H+ + UDP  (cytoplasm)
   Genes: (RHO1 [YPR165W] and FKS1 [YLR342W]) or (RHO1 [YPR165W] and GSC2 [YGR032W]) or (RHO1 [YPR165W] and FKS3 [YMR306W])
   Note: MetaNetX ID curated (PR #220)

2. 1,6-beta-glucan synthase (r_0006)
   UDP-D-glucose => (1->6)-beta-D-glucan + H+ + UDP  (cytoplasm)
   Genes: SKN1 [YGR143W] or KRE6 [YPR159W]

3. alpha,alpha-trehalase (r_0193)
   H2O + trehalose => 2 D-glucose  (cytoplasm)
   Genes: ATH1 [YPR026W] or NTH2 [YBR001C]

4. alpha,alpha-trehalose-phosphate synthase (UDP-forming) (r_0195)
   D-glucose 6-phosphate + UDP-D-glucose => alpha,alpha-trehalose 6-phosphate + H+ + UDP  (cytoplasm)
   Genes: (TPS1 [YBR126C] and TPS2 [YDR074W] and TSL1 [YML100W]) or (TPS1 [YBR126C] and TPS2 [YDR074W] and TPS3 [YMR261C])
   Note: MetaNetX ID curated (PR #220)

5. trehalose-phosphatase (r_1051)
   alpha,alpha-trehalose 6-phosphate + H2O => phosphate + trehalose  (cytoplasm)
   Genes: (TPS1 [YBR126C] and TPS2 [YDR074W] and TSL1 [YML100W]) or (TPS1 [YBR126C] and TPS2 [YDR074W] and TPS3 [YMR261C])

6. alpha,alpha-trehalase (r_0194)
   H2O + trehalose => 2 D-glucose  (cytoplasm)
   Genes: NTH1 [YDR001C]

7. exo-1,3-beta-glucan glucohydrase (r_0370)
   (1->3)-beta-D-glucan + H2O => D-glucose  (cytoplasm)
   Genes: EXG2 [YDR261C] or BGL2 [YGR282C] or EXG1 [YLR300W] or DSE4 [YNR067C] or SPR1 [YOR190W]

8. glycogen (starch) synthase (r_0510)
   UDP-D-glucose => glycogen + H+ + UDP  (cytoplasm)
   Genes: (GSY1 [YFR015C] and GLG2 [YJL137C]) or (GSY1 [YFR015C] and GLG1 [YKR058W]) or (GLG2 [YJL137C] and GSY2 [YLR258W]) or (GLG1 [YKR058W] and GSY2 [YLR258W])
   Note: MetaNetX ID curated (PR #220) | model.S(610,399) curated (PR #222)

9. glucan 1,4-alpha-glucosidase (r_0463)
   glycogen + H2O => D-glucose  (cytoplasm)
   Genes: GDB1 [YPR184W]

10. glycogen phosphorylase (r_0511)
   glycogen + phosphate => D-glucose 1-phosphate  (cytoplasm)
   Genes: GPH1 [YPR160W]

11. alpha-glucosidase (r_4378)
   H2O + 6-O-alpha-D-glucopyranosyl-D-fructofuranose => D-fructose + D-glucose  (cytoplasm)

Genes: RHO1, FKS1, GSC2, FKS3, SKN1, KRE6, ATH1, NTH2, NTH1, TPS1, TPS2, TSL1, TPS3, EXG2, BGL2, EXG1, DSE4, SPR1, GDB1, GSY1, GLG2, GLG1, GSY2, GPH1